Path2Models BMID000000141772: Glycerophospholipid metabolism
Organism: Escherichia coli O45:K1 (strain S88 / ExPEC)
30 reactions and 49 genes.
The model assigns no subsystems; reactions are grouped by the KEGG pathway of their KEGG reaction, so a group may be only a fragment of its pathway. Arrows are two-way because the pipeline did not curate directions.

1. CDP-diacylglycerol:L-serine 3-phosphatidyltransferase, EC 2.7.8.8
   H(+) + CMP + 3-sn-phosphatidyl-L-serine ⇌ a CDP-diacylglycerol + L-serine  (intracellular)
   Genes: ECS88_2760 or MetaCyc_GJWP_2752_MONOMER
   KEGG R01800

2. CTP:phosphatidate cytidyltransferase, EC 2.7.7.41
   H(+) + diphosphate(3-) + a CDP-diacylglycerol ⇌ H(+) + a 1,2-diacylglycerol-3-phosphate + CTP(3-)  (intracellular)
   Genes: ECS88_0185 or ECS88_1504 or MetaCyc_GJWP_186_MONOMER
   KEGG R01799

3. acyl-CoA:1-acyl-sn-glycerol-3-phosphate 2-O-acyltransferase, EC 2.3.1.51
   a 1,2-diacylglycerol-3-phosphate + CoA ⇌ 1-acyl-sn-glycerol 3-phosphate + acyl-CoA  (intracellular)
   Genes: ECS88_3406 or MetaCyc_GJWP_3391_MONOMER
   KEGG R02241

4. acyl-CoA:sn-glycerol-3-phosphate 1-O-acyltransferase, EC 2.3.1.15
   CoA + 1-acyl-sn-glycerol 3-phosphate ⇌ acyl-CoA + sn-glycerol 3-phosphate(2-)  (intracellular)
   Genes: ECS88_1104 or ECS88_3457 or ECS88_4514 or MetaCyc_GJWP_1104_MONOMER or MetaCyc_GJWP_3443_MONOMER or MetaCyc_GJWP_4488_MONOMER
   KEGG R00851

5. sn-Glycero-3-phosphoethanolamine glycerophosphohydrolase, EC 3.1.4.2, 3.1.4.46
   H2O + sn-glycero-3-phosphoethanolamine zwitterion ⇌ H(+) + ethanolamine + sn-glycerol 3-phosphate(2-)  (intracellular)
   Genes: ECS88_2386 or ECS88_3846
   KEGG R01470

6. ethanolamine ammonia-lyase (acetaldehyde-forming), EC 4.3.1.7
   NH4(+) + acetaldehyde ⇌ ethanolamine  (intracellular)
   Genes: ECS88_2628 or ECS88_2629 or ECS88_2630 or MetaCyc_GJWP_2621_MONOMER or MetaCyc_GJWP_2622_MONOMER
   KEGG R00749

7. L-1-phosphatidylethanolamine:L-serine phosphatidyltransferase, EC 2.7.8.29
   ethanolamine + 3-sn-phosphatidyl-L-serine ⇌ sn-glycero-3-phosphoethanolamine zwitterion + L-serine  (intracellular)
   Genes: ECS88_4748
   KEGG R07376

8. Phosphatidylethanolamine 2-acylhydrolase, EC 3.1.1.4
   H2O + sn-glycero-3-phosphoethanolamine zwitterion ⇌ H(+) + fatty acid anion + 1-acyl-sn-glycero-3-phosphoethanolamine  (intracellular)
   Genes: ECS88_4247
   KEGG R02053

9. Phosphatidylcholine 1-acylhydrolase, EC 3.1.1.32
   H(+) + 2-acylglycerophosphocholine + fatty acid anion ⇌ H(+) + a 1,2-diacyl-sn-glycero-3-phosphocholine + H2O  (intracellular)
   Genes: ECS88_4247 or MetaCyc_GJWP_4231_MONOMER
   KEGG R01314, R01316

10. Phosphatidylcholine 2-acylhydrolase, EC 3.1.1.4
   H(+) + fatty acid anion + 1-acylglycerophosphocholine ⇌ H(+) + a 1,2-diacyl-sn-glycero-3-phosphocholine + H2O  (intracellular)
   Genes: ECS88_4247
   KEGG R01313, R01315

11. Phosphatidylserine 1-acylhydrolase, EC 3.1.1.32
   H2O + 3-sn-phosphatidyl-L-serine ⇌ 2-acyl-sn-glycero-3-phosphoserine + fatty acid anion  (intracellular)
   Genes: ECS88_4247
   KEGG R04034

12. Phosphatidylethanolamine 1-acylhydrolase, EC 3.1.1.32
   H2O + sn-glycero-3-phosphoethanolamine zwitterion ⇌ H(+) + fatty acid anion + 2-acyl-sn-glycero-3-phosphoethanolamine  (intracellular)
   Genes: ECS88_4247 or MetaCyc_GJWP_4231_MONOMER
   KEGG R02054

13. 1-Acyl-sn-glycero-3-phosphoethanolamine aldehydohydrolase, EC 3.1.1.5
   H2O + 1-acyl-sn-glycero-3-phosphoethanolamine ⇌ H(+) + sn-glycero-3-phosphoethanolamine zwitterion + fatty acid anion  (intracellular)
   Genes: ECS88_4253
   KEGG R03416

14. L-2-Lysophosphatidylethanolamine aldehydohydrolase, EC 3.1.1.5
   H2O + 2-acyl-sn-glycero-3-phosphoethanolamine ⇌ sn-glycero-3-phosphoethanolamine zwitterion + fatty acid anion  (intracellular)
   Genes: ECS88_4253
   KEGG R03417

15. R02744, EC 3.1.1.5
   H2O + 2-acylglycerophosphocholine ⇌ H(+) + L-alpha-glycerophosphocholine + fatty acid anion  (intracellular)
   Genes: ECS88_4253 or MetaCyc_GJWP_494_MONOMER or MetaCyc_GJWP_4236_MONOMER
   KEGG R02744, R02747

16. 1-Acyl-sn-glycero-3-phosphocholine acylhydrolase, EC 3.1.1.4, 3.1.1.5
   H2O + 1-acylglycerophosphocholine ⇌ L-alpha-glycerophosphocholine + fatty acid anion  (intracellular)
   Genes: ECS88_4253
   KEGG R02746, R07291

17. sn-Glycero-3-phosphocholine glycerophosphohydrolase, EC 3.1.4.2, 3.1.4.46
   H2O + L-alpha-glycerophosphocholine ⇌ H(+) + sn-glycerol 3-phosphate(2-) + choline  (intracellular)
   Genes: ECS88_2386 or ECS88_3846
   KEGG R01030

18. sn-Glycerol-3-phosphate:NAD+ 2-oxidoreductase, EC 1.1.1.261, 1.1.1.8, 1.1.1.94
   H(+) + NADH(2-) + glycerone phosphate ⇌ sn-glycerol 3-phosphate(2-) + NAD(+)  (intracellular)
   Genes: ECS88_4025
   KEGG R00842

19. sn-Glycerol-3-phosphate:NADP+ 2-oxidoreductase, EC 1.1.1.261, 1.1.1.94
   H(+) + NADPH + glycerone phosphate ⇌ NADP(+) + sn-glycerol 3-phosphate(2-)  (intracellular)
   Genes: ECS88_4025 or MetaCyc_GJWP_4011_MONOMER
   KEGG R00844

20. sn-Glycerol-3-phosphate:(acceptor) 2-oxidoreductase, EC 1.1.5.3, 1.1.99.5
   H(+) + sn-glycerol 3-phosphate(2-) + FAD ⇌ H(+) + FADH2 + glycerone phosphate  (intracellular)
   Genes: ECS88_2388 or ECS88_2389 or ECS88_2390 or ECS88_3815
   KEGG R00848

21. Phosphatidylglycerophosphate phosphohydrolase, EC 3.1.3.27
   H2O + 3-(3-sn-phosphatidyl)-sn-glycerol 1-phosphate ⇌ sn-glycerol 3-phosphate(2-) + phosphate  (intracellular)
   Genes: ECS88_0413 or ECS88_1418 or MetaCyc_GJWP_406_MONOMER or MetaCyc_GJWP_1422_MONOMER
   KEGG R02029

22. CDP-diacylglycerol:sn-glycerol-3-phosphate 3-phosphatidyltransferase, EC 2.7.8.5
   H(+) + CMP + 3-(3-sn-phosphatidyl)-sn-glycerol 1-phosphate ⇌ a CDP-diacylglycerol + sn-glycerol 3-phosphate(2-)  (intracellular)
   Genes: ECS88_1966 or MetaCyc_GJWP_1965_MONOMER
   KEGG R01801

23. CDP-diacylglycerol phosphatidylhydrolase, EC 3.6.1.26
   H2O + a CDP-diacylglycerol ⇌ 2 H(+) + a 1,2-diacylglycerol-3-phosphate + CMP  (intracellular)
   Genes: ECS88_4368 or MetaCyc_GJWP_4346_MONOMER
   KEGG R01797

24. ATP:1,2-diacylglycerol 3-phosphotransferase, EC 2.7.1.107
   H(+) + a 1,2-diacylglycerol-3-phosphate + ADP ⇌ ATP + 1,2-diacyl-sn-glycerol  (intracellular)
   Genes: ECS88_4515 or MetaCyc_GJWP_4489_MONOMER
   KEGG R02240

25. 1,2-diacyl-sn-glycerol 3-phosphate phosphohydrolase, EC 3.1.3.4, 3.1.3.81
   1,2-diacyl-sn-glycerol + phosphate ⇌ a 1,2-diacylglycerol-3-phosphate + H2O  (intracellular)
   Genes: ECS88_4515
   KEGG R02239

26. CTP:1,2-diacyl-sn-glycerol 3-phosphotransferase, EC 2.7.1.174
   H(+) + a 1,2-diacylglycerol-3-phosphate + CDP ⇌ 1,2-diacyl-sn-glycerol + CTP(3-)  (intracellular)
   Genes: ECS88_4515
   KEGG R09944

27. CDP-diacylglycerol:phosphatidylglycerol 3-phosphatidyltransferase, EC 2.7.8.-, 2.7.8.5
   H(+) + CMP + a cardiolipin ⇌ a CDP-diacylglycerol + sn-glycerol 3-phosphate(2-)  (intracellular)
   Genes: ECS88_0807 or ECS88_1317 or MetaCyc_GJWP_1321_MONOMER
   KEGG R02030

28. R07390, EC 2.7.8.-
   alditol + a cardiolipin ⇌ 2 sn-glycerol 3-phosphate(2-)  (intracellular)
   Genes: ECS88_0807 or ECS88_1317 or MetaCyc_GJWP_811_MONOMER or MetaCyc_GJWP_1321_MONOMER
   KEGG R07390

29. Phsophatidyl-L-serine carboxy-lyase, EC 4.1.1.65
   H(+) + 3-sn-phosphatidyl-L-serine ⇌ CO(2) + sn-glycero-3-phosphoethanolamine zwitterion  (intracellular)
   Genes: ECS88_4748 or MetaCyc_GJWP_4711_MONOMER
   KEGG R02055

30. 2-Acyl-sn-glycero-3-phosphoethanolamine O-acyltransferase, EC 2.3.1.40
   2-acyl-sn-glycero-3-phosphoethanolamine + acyl-[acyl-carrier protein] ⇌ sn-glycero-3-phosphoethanolamine zwitterion + holo-[acyl-carrier protein]  (intracellular)
   Genes: ECS88_3131 or MetaCyc_GJWP_3118_MONOMER
   KEGG R04864